One subsystem of iECSE_1348 (pascalaldo/bigg_models_data), a genome-scale metabolic model of an organism or community that the file does not name: 4 reactions and 4 genes.
The model file names no subsystems; reactions are grouped by the subsystem or pathway that their identifiers have in BiGG, VMH, KEGG or MetaCyc, so a group may be only a fragment of its pathway.

1. glyoxalate carboligase, EC 4.1.1.47
   2 Glyoxylate + H+ => 2-Hydroxy-3-oxopropanoate + CO2  (cytosol)
   Genes: ECSE_0533

2. glycerate kinase, EC 2.7.1.31
   ATP + (R)-Glycerate => 3-Phospho-D-glycerate + ADP + H+  (cytosol)
   Genes: ECSE_0539

3. Glycolate dehydrogenase (NAD), EC 1.1.1.26, 1.1.1.29, 1.1.1.79
   Glyoxylate + H+ + NADH => Glycolate + NAD+  (cytosol)
   Genes: ECSE_3826 or ECSE_1095

4. Glycolate dehydrogenase (NADP), EC 1.1.1.79
   Glyoxylate + H+ + NADPH => Glycolate + NADP+  (cytosol)
   Genes: ECSE_1095 or ECSE_3826

Subsystem: Glyoxylate Metabolism